One subsystem of AGORA2 Lactobacillus paracasei subsp paracasei Lpp122, a genome-scale metabolic model of Lactobacillus paracasei subsp paracasei Lpp122, version 2.01: 11 reactions and 22 genes.
Reactions are grouped by the subsystem they have in other AGORA2 strains.

1. 2-Hydroxybutyrate:NAD+ Oxidoreductase, EC 1.1.1.27
   2-Hydroxybutyrate + NAD+ <-> 2-Oxobutanoate + H+ + NADH  (cytoplasm)
   Genes: WP_003662706.1 or LPP122_RS09845 or LPP122_RS10745 or LPP122_RS10675 or WP_003563599.1 or LPP122_RS11015

2. 2-Oxobutanoate formate lyase, EC 2.3.1.54
   2-Oxobutanoate + CoA -> Formate + Propanoyl-CoA  (cytoplasm)
   Genes: LPP122_RS11725

3. Propanoyl-CoA:acetyl-CoA C-acyltransferase
   choloyl-CoA(4-) + Propanoyl-CoA <-> 3alpha,7alpha,12alpha-trihydroxy-24-oxo-5beta-cholestan-26-oyl-CoA(4-) + CoA  (cytoplasm)
   Genes: LPP122_RS09240

4. Phosphate acetyltransferase, EC 2.3.1.8
   phosphate + Propanoyl-CoA -> CoA + Propanoyl phosphate  (cytoplasm)
   Genes: WP_016383597.1 or LPP122_RS06805

5. Propionate kinase, EC 2.7.2.1
   ADP + Propanoyl phosphate <-> ATP + Propionate  (cytoplasm)
   Genes: WP_003662094.1 or WP_003661944.1 or LPP122_RS01930 or LPP122_RS00855

6. S 2 Methyl 3 oxopropanoyl CoA pyruvate carboxyltransferase
   (S)-methylmalonyl-CoA(5-) + Pyruvate <-> Oxaloacetate + Propanoyl-CoA  (cytoplasm)
   Genes: LPP122_RS11935 or WP_016383368.1

7. Malonyl CoA pyruvate carboxytransferase
   Malonyl-CoA + Pyruvate <-> Acetyl-CoA + Oxaloacetate  (cytoplasm)
   Genes: LPP122_RS11935 or WP_016383368.1

8. Acetoacetyl Coenzyme A:Acetate Coa-Transferase, EC 6.2.1.16
   Acetoacetate + ATP + CoA -> Acetoacetyl-CoA + AMP + Diphosphate  (cytoplasm)
   Genes: unknown gene and LPP122_RS03250

9. ATP:branched-chain-fatty-acid 1-phosphotransferase
   ATP + H+ + Isobutyrate, 2-Methylpropanoate <-> 2-Methylpropanoyl phosphate + ADP  (cytoplasm)
   Genes: WP_003661966.1 or WP_016365269.1

10. (S)-Methylmalonyl-CoA hydrolase
   H2O + (S)-methylmalonyl-CoA(5-) <-> Methylmalonate + CoA + H+  (cytoplasm)
   Genes: LPP122_RS03470

11. 3-Oxopropanoate:NADP+ oxidoreductase (decarboxylating, CoA-acetylating)
   CoA + 3-oxopropanoate + NADP+ <-> H+ + Malonyl-CoA + NADPH  (cytoplasm)
   Genes: LPP122_RS02425 or WP_003662178.1

Subsystem: Propanoate metabolism